PWY2T-2574,PWY2T-15,PWY2T-14 in Neurospora crassa OR74A
Subsystem of iJDZ836 (ModelSEED/ModelSEEDDatabase), a genome-scale metabolic model of Neurospora crassa OR74A. It holds 6 reactions and 28 genes.

reaction | equation | compartment | EC | gene rule | PMID
ATPSYN-RXN | ATP [cytosol] + H2O [cytosol] + 3 H+ [cytosol] => phosphate [cytosol] + ADP [cytosol] + 4 H+ [extracellular space] | several | 3.6.3.14 | NCU03544 or (vma-9 and vph-1 and vma-16 and vma-11 and vma-10 and vma-8 and vma-7 and vma-6 and vma-5 and vma-4 and vma-13 and vma-3 and vma-2 and vma-1) | -
ATPSYN-RXN | phosphate [cytosol] + ADP [cytosol] + 4 H+ [extracellular space] => ATP [cytosol] + H2O [cytosol] + 3 H+ [cytosol] | several | 3.6.3.14 | NCU03544 or (vma-9 and vph-1 and vma-16 and vma-11 and vma-10 and vma-8 and vma-7 and vma-6 and vma-5 and vma-4 and vma-13 and vma-3 and vma-2 and vma-1) | -
ATPSYN-RXN | phosphate [mitochondrial lumen] + ADP [mitochondrial lumen] + 4 H+ [cytosol] => ATP [mitochondrial lumen] + H2O [mitochondrial lumen] + 3 H+ [mitochondrial lumen] | several | 3.6.3.14 | (NCU00502 and NCU09119 and des and NCU01606 and oli and atp-2 and atp-1 and NCU00636 and NCU00644 and NCU03199 and NCU05220) or NCU04008 or NCU04481 | -
ATPSYN-RXN | ATP [mitochondrial lumen] + H2O [mitochondrial lumen] + 3 H+ [mitochondrial lumen] => phosphate [mitochondrial lumen] + ADP [mitochondrial lumen] + 4 H+ [cytosol] | several | 3.6.3.14 | (NCU00502 and NCU09119 and des and NCU01606 and oli and atp-2 and atp-1 and NCU00636 and NCU00644 and NCU03199 and NCU05220) or NCU04008 or NCU04481 | -
ATPSYN-RXN | phosphate [cytosol] + ADP [cytosol] + 4 H+ [vacuolar lumen] => ATP [cytosol] + H2O [cytosol] + 3 H+ [cytosol] | several | 3.6.3.14 | vma-9 and vph-1 and vma-16 and vma-11 and vma-10 and vma-8 and vma-7 and vma-6 and vma-5 and vma-4 and vma-13 and vma-3 and vma-2 and vma-1 | -
ATPSYN-RXN | ATP [cytosol] + H2O [cytosol] + 3 H+ [cytosol] => phosphate [cytosol] + ADP [cytosol] + 4 H+ [vacuolar lumen] | several | 3.6.3.14 | vma-9 and vph-1 and vma-16 and vma-11 and vma-10 and vma-8 and vma-7 and vma-6 and vma-5 and vma-4 and vma-13 and vma-3 and vma-2 and vma-1 | -

Genes: NCU03544, vma-9, vph-1, vma-16, vma-11, vma-10, vma-8, vma-7, vma-6, vma-5, vma-4, vma-13, vma-3, vma-2, vma-1, NCU00502, NCU09119, des, NCU01606, oli, atp-2, atp-1, NCU00636, NCU00644, NCU03199, NCU05220, NCU04008, NCU04481